Path2Models BMID000000140321: Amino sugar and nucleotide sugar metabolism
Organism: Marinithermus hydrothermalis (strain DSM 14884 / JCM 11576 / T1)
28 reactions and 38 genes.
The model assigns no subsystems; reactions are grouped by the KEGG pathway of their KEGG reaction, so a group may be only a fragment of its pathway. Arrows are two-way because the pipeline did not curate directions.

reaction | equation | compartment | EC | gene rule | PMID
UDP-glucose 4-epimerase | UDP-D-glucose(2-) <-> UDP-alpha-D-galactose | intracellular | 5.1.3.2 | Marky_1822 or MetaCyc_GHEE_1874_MONOMER | -
UDP-glucose:alpha-D-galactose-1-phosphate uridylyltransferase | alpha-D-galactose 1-phosphate(2-) + UDP-D-glucose(2-) <-> alpha-D-glucose 1-phosphate(2-) + UDP-alpha-D-galactose | intracellular | 2.7.7.12 | Marky_2157 or MetaCyc_GHEE_2216_MONOMER | -
CTP:alpha-D-glucose-1-phosphate cytidylyltransferase | H(+) + diphosphate(3-) + CDP-D-glucose(2-) <-> H(+) + CTP(3-) + alpha-D-glucose 1-phosphate(2-) | intracellular | 2.7.7.33 | Marky_0738 or MetaCyc_GHEE_765_MONOMER | -
alpha-D-Glucose 1-phosphate 1,6-phosphomutase | alpha-D-glucose 6-phosphate(2-) <-> alpha-D-glucose 1-phosphate(2-) | intracellular | 5.4.2.10, 5.4.2.2, 5.4.2.5, 5.4.2.6, 5.4.2.8 | MetaCyc_GHEE_1349_MONOMER | -
UTP:alpha-D-galactose-1-phosphate uridylyltransferase | H(+) + diphosphate(3-) + UDP-alpha-D-galactose <-> H(+) + UTP (3-) + alpha-D-galactose 1-phosphate(2-) | intracellular | 2.7.7.10 | Marky_2157 | -
ATP:D-galactose 1-phosphotransferase | H(+) + alpha-D-galactose 1-phosphate(2-) + ADP <-> ATP + D-galactopyranose | intracellular | 2.7.1.6 | Marky_2158 | -
UTP:N-acetyl-alpha-D-glucosamine-1-phosphate uridylyltransferase | H(+) + diphosphate(3-) + UDP-N-acetyl-alpha-D-glucosamine(2-) <-> H(+) + UTP (3-) + N-acetyl-alpha-D-glucosamine 1-phosphate(2-) | intracellular | 2.7.7.23 | Marky_0116 or MetaCyc_GHEE_122_MONOMER | -
Acetyl-CoA:D-glucosamine-1-phosphate N-acetyltransferase | H(+) + CoA + N-acetyl-alpha-D-glucosamine 1-phosphate(2-) <-> acetyl-CoA(4-) + alpha-D-glucosamine 1-phosphate(1-) | intracellular | 2.3.1.157 | Marky_0116 or MetaCyc_GHEE_122_MONOMER | -
acetyl-CoA:D-glucosamine-6-phosphate N-acetyltransferase | H(+) + CoA + N-acetyl-D-glucosamine 6-phosphate <-> acetyl-CoA(4-) + 2-ammonio-2-deoxy-D-glucopyranose 6-phosphate(1-) | intracellular | 2.3.1.4 | Marky_1811 | -
L-glutamine:D-fructose-6-phosphate isomerase (deaminating) | L-glutamine zwitterion + beta-D-fructofuranose 6-phosphate(2-) <-> 2-ammonio-2-deoxy-D-glucopyranose 6-phosphate(1-) + L-glutamate | intracellular | 2.6.1.16 | Marky_0133 or Marky_0485 or MetaCyc_GHEE_141_MONOMER | -
N-Acetyl-D-glucosamine-6-phosphate amidohydrolase | H2O + N-acetyl-D-glucosamine 6-phosphate <-> acetate + 2-ammonio-2-deoxy-D-glucopyranose 6-phosphate(1-) | intracellular | 3.5.1.25 | Marky_1811 or MetaCyc_GHEE_1863_MONOMER | -
D-Glucosamine 1-phosphate 1,6-phosphomutase | alpha-D-glucosamine 1-phosphate(1-) <-> 2-ammonio-2-deoxy-D-glucopyranose 6-phosphate(1-) | intracellular | 5.4.2.10, 5.4.2.2 | Marky_1137 or MetaCyc_GHEE_1167_MONOMER or MetaCyc_GHEE_1349_MONOMER | -
D-glucosamine-6-phosphate aminohydrolase (ketol isomerizing) | H2O + 2-ammonio-2-deoxy-D-glucopyranose 6-phosphate(1-) <-> NH4(+) + beta-D-fructofuranose 6-phosphate(2-) | intracellular | 3.5.99.6 | Marky_0485 or Marky_0133 | -
alpha-D-Glucose 6-phosphate ketol-isomerase | beta-D-fructofuranose 6-phosphate(2-) <-> alpha-D-glucose 6-phosphate(2-) | intracellular | 5.3.1.9 | Marky_1955 or MetaCyc_GHEE_2008_MONOMER | -
ATP:alpha-D-glucose 6-phosphotransferase | H(+) + alpha-D-glucose 6-phosphate(2-) + ADP <-> ATP + alpha-D-glucose | intracellular | 2.7.1.1, 2.7.1.2 | Marky_1792 | -
Polyphosphate:D-glucose 6-phosphotransferase | an oligophosphate + alpha-D-glucose <-> an oligophosphate + alpha-D-glucose 6-phosphate(2-) | intracellular | 2.7.1.63 | Marky_1792 | -
ATP:D-fructose 6-phosphotransferase | H(+) + ADP + beta-D-fructofuranose 6-phosphate(2-) <-> beta-D-fructofuranose + ATP | intracellular | 2.7.1.1, 2.7.1.4 | Marky_0326 or Marky_0903 or MetaCyc_GHEE_931_MONOMER | -
D-mannose-6-phosphate aldose-ketose-isomerase | beta-D-fructofuranose 6-phosphate(2-) <-> D-mannopyranose 6-phosphate(2-) | intracellular | 5.3.1.8 | Marky_0493 or Marky_1835 or MetaCyc_GHEE_1887_MONOMER | -
D-mannose 6-phosphate 1,6-phosphomutase | alpha-D-mannose 1-phosphate(2-) <-> D-mannopyranose 6-phosphate(2-) | intracellular | 5.4.2.8 | MetaCyc_GHEE_1349_MONOMER | -
UDP-N-acetyl-D-glucosamine 2-epimerase | H2O + UDP-N-acetyl-alpha-D-glucosamine(2-) <-> H(+) + UDP + N-acetyl-alpha-D-mannosamine | intracellular | 3.2.1.-, 3.2.1.183, 5.1.3.14 | Marky_1582 | -
ATP:N-acyl-D-mannosamine 6-phosphotransferase | H(+) + N-acetyl-D-mannosamine-6-phosphate + ADP <-> ATP + N-acetyl-alpha-D-mannosamine | intracellular | 2.7.1.59, 2.7.1.60 | MetaCyc_GHEE_1841_MONOMER | -
UDP-N-acetyl-D-glucosamine 2-epimerase | UDP-N-acetyl-alpha-D-glucosamine(2-) <-> UDP-N-acetyl-alpha-D-mannosamine | intracellular | 5.1.3.14 | Marky_1582 or MetaCyc_GHEE_1629_MONOMER | -
Phosphoenolpyruvate:UDP-N-acetyl-D-glucosamine 1-carboxyvinyl-transferase | UDP-N-acetyl-alpha-D-glucosamine(2-) + phosphoenolpyruvate <-> UDP-N-acetyl-3-O-(1-carboxylatovinyl)-alpha-D-glucosamine + phosphate | intracellular | 2.5.1.7 | Marky_0052 or MetaCyc_GHEE_58_MONOMER | -
UDP-N-acetylmuramate:NADP+ oxidoreductase | H(+) + NADH(2-) + UDP-N-acetyl-3-O-(1-carboxylatovinyl)-alpha-D-glucosamine <-> UDP-N-acetyl-alpha-D-muramate + NAD(+) | intracellular | 1.1.1.158 | Marky_1451 | -
UDP-glucose:NAD+ 6-oxidoreductase | H2O + UDP-D-glucose(2-) + 2 NAD(+) <-> 3 H(+) + 2 NADH(2-) + UDP-alpha-D-glucuronate(3-) | intracellular | 1.1.1.22 | Marky_1656 or MetaCyc_GHEE_1704_MONOMER | -
UDP-N-acetylmuramate:NADP+ oxidoreductase | H(+) + UDP-N-acetyl-3-O-(1-carboxylatovinyl)-alpha-D-glucosamine + NADPH <-> NADP(+) + UDP-N-acetyl-alpha-D-muramate | intracellular | 1.1.1.158 | Marky_1451 or MetaCyc_GHEE_1493_MONOMER | -
GTP:alpha-D-mannose-1-phosphate guanylyltransferase | H(+) + GTP + alpha-D-mannose 1-phosphate(2-) <-> diphosphate(3-) + GDP-alpha-D-mannose | intracellular | 2.7.7.13 | Marky_0493 or Marky_0731 or MetaCyc_GHEE_516_MONOMER or MetaCyc_GHEE_758_MONOMER | -
GDP:D-mannose-1-phosphate guanylyltransferase | H(+) + GDP-alpha-D-mannose + phosphate <-> H(+) + GDP(2-) + alpha-D-mannose 1-phosphate(2-) | intracellular | 2.7.7.22 | Marky_0493 or Marky_0731 | -